KBase model GCF_000233915.3: Glutathione metabolism
Organism: Pseudoxanthomonas spadix BD-a59
6 reactions and 14 genes.
The model file names no subsystems; reactions are grouped by the subsystem or pathway that their identifiers have in BiGG, VMH, KEGG or MetaCyc, so a group may be only a fragment of its pathway.

1. gamma-L-Glutamyl-L-cysteine:glycine ligase (ADP-forming), EC 6.3.2.3
   ATP + Glycine + gamma-Glutamylcysteine -> ADP + Phosphate + GSH + H+  (cytosol)
   Genes: DSC_RS04190

2. Glutathione:hydrogen-peroxide oxidoreductase, EC 1.11.1.9
   H2O2 + 2 GSH -> 2 H2O + Oxidized glutathione  (cytosol)
   Genes: DSC_RS06665 and DSC_RS00145

3. glutathione:NADP+ oxidoreductase, EC 1.6.4.2, 1.8.1.7
   NADP + 2 GSH <-> NADPH + H+ + Oxidized glutathione  (cytosol)
   Genes: DSC_RS05445

4. glutathione gamma-glutamylaminopeptidase, EC 2.3.2.2, 3.4.19.13
   H2O + GSH <-> L-Glutamate + Cys-Gly  (cytosol)
   Genes: DSC_RS05265 and DSC_RS02325 and DSC_RS08690 and DSC_RS02330

5. L-Glutamate:L-cysteine gamma-ligase (ADP-forming), EC 6.3.2.2
   ATP + L-Glutamate + L-Cysteine -> ADP + Phosphate + H+ + gamma-Glutamylcysteine  (cytosol)
   Genes: DSC_RS14825

6. L-cysteinylglycine dipeptidase, EC 3.4.11.1, 3.4.11.2, 3.4.11.23
   H2O + Cys-Gly <-> Glycine + L-Cysteine  (cytosol)
   Genes: DSC_RS10000 or DSC_RS01585 or DSC_RS11075 or DSC_RS04270 or DSC_RS12890 or DSC_RS04270

Genes: DSC_RS04190, DSC_RS14825, DSC_RS10000, DSC_RS01585, DSC_RS11075, DSC_RS04270, DSC_RS12890, DSC_RS06665, DSC_RS00145, DSC_RS05265, DSC_RS02325, DSC_RS08690, DSC_RS02330, DSC_RS05445